# Metabolic pathways - Chelonoidis abingdonii (Abingdon island giant tortoise) (part 5 of 15)
KEGG pathway cabi01100
Organism: Chelonoidis abingdonii (Abingdon island giant tortoise) (Eukaryotes > Animals > Reptiles > Testudines)
The steps and any description are KEGG's general ones. This genome's genes are matched to them by orthology.

[N-glycan precursor trimming (module M00073, complete in this genome)]
Step 4: (GlcNAc)2 (Man)9 (Asn)1 <=> (GlcNAc)2 (Man)8 (Asn)1. H2O + G00011 <=> D-Mannose + G10694 (R06722, EC 3.2.1.209). Catalysed by endoplasmic reticulum Man9GlcNAc2 1,2-alpha-mannosidase: MAN1B1 (116823284).
Step 5: (GlcNAc)2 (Man)8 (Asn)1 <=> (GlcNAc)2 (Man)5 (Asn)1. G10694 + 3 H2O <=> G00012 + 3 D-Mannose (R12479, EC 3.2.1.113). Catalysed by mannosyl-oligosaccharide alpha-1,2-mannosidase: MAN1A2 (116817816), MAN1C1 (116830192), MAN1A1 (116837213).

[Keratan sulfate degradation (module M00079, complete in this genome)]
Step 1: Keratan sulfate <=> (Gal)2 (GlcNAc)2 (S)3. Reaction R07805. No gene is listed for this step.
Step 2: (Gal)2 (GlcNAc)2 (S)3 <=> (Gal)2 (GlcNAc)2 (S)2. G01945 + H2O <=> G01977 + Sulfate (R07806, EC 3.1.6.4). Catalysed by N-acetylgalactosamine-6-sulfatase: GALNS (116815680).
Step 3: (Gal)2 (GlcNAc)2 (S)2 <=> (Gal)1 (GlcNAc)2 (S)2. G01977 + H2O <=> G13073 + D-Galactose (R07807, EC 3.2.1.23). Catalysed by beta-galactosidase: GLB1 (116825575).
Step 4: (Gal)1 (GlcNAc)2 (S)2 <=> (Gal)1 (GlcNAc)2 (S)1. G13073 + H2O <=> G13074 + Sulfate (R07808, EC 3.1.6.14). Catalysed by N-acetylglucosamine-6-sulfatase: GNS, 116830695.
Step 5: (Gal)1 (GlcNAc)2 (S)1 <=> (Gal)1 (GlcNAc)1 (S)1. G13074 + H2O <=> G01391 + N-Acetyl-D-glucosamine (R07809, EC 3.2.1.52). Catalysed by hexosaminidase: HEXB (116815319), HEXA (116818484).
Alternative to steps 4-5: (Gal)1 (GlcNAc)2 (S)2 <=> (Gal)1 (GlcNAc)1 (S)1. G13073 + H2O <=> G01391 + N-Acetyl-D-glucosamine 6-sulfate (R07810, EC 3.2.1.52). Catalysed by hexosaminidase: HEXB, HEXA.

[Molybdenum cofactor biosynthesis, GTP => molybdenum cofactor (module M00880, complete in this genome)]
Step 1: GTP <=> (8S)-3',8-Cyclo-7,8-dihydroguanosine 5'-triphosphate. GTP + S-Adenosyl-L-methionine + Reduced acceptor <=> (8S)-3',8-Cyclo-7,8-dihydroguanosine 5'-triphosphate + 5'-Deoxyadenosine + L-Methionine + Acceptor (R09394, EC 4.1.99.22). Catalysed by GTP 3',8-cyclase / cyclic pyranopterin monophosphate synthase: MOCS1 (116830616).
Step 2: (8S)-3',8-Cyclo-7,8-dihydroguanosine 5'-triphosphate <=> Precursor Z. (8S)-3',8-Cyclo-7,8-dihydroguanosine 5'-triphosphate + H2O <=> Precursor Z + Diphosphate (R11372, EC 4.6.1.17). Catalysed by GTP 3',8-cyclase / cyclic pyranopterin monophosphate synthase: MOCS1.
Step 3: Precursor Z <=> Molybdopterin. Precursor Z + 2 Thiocarboxy-[sulfur-carrier protein] <=> Molybdopterin + 2 Sulfur-carrier protein (R09395, EC 2.8.1.12). Catalysed by molybdopterin synthase catalytic subunit: 116835792.
Step 4: Molybdopterin <=> Adenylated molybdopterin. ATP + Molybdopterin <=> Diphosphate + Adenylated molybdopterin (R09726, EC 2.7.7.75). Catalysed by gephyrin: GPHN (116822263).
Step 5: Adenylated molybdopterin <=> Molybdoenzyme molybdenum cofactor. Adenylated molybdopterin + Molybdate <=> Molybdoenzyme molybdenum cofactor + AMP + H2O (R09735, EC 2.10.1.1). Catalysed by gephyrin: GPHN.

[Guanine ribonucleotide degradation, GMP => Urate (module M00959, complete in this genome)]
Step 1: GMP <=> Guanosine. GMP + H2O <=> Guanosine + Orthophosphate (R01227, EC 3.1.3.5). Catalysed by 5'-nucleotidase: NT5M, 116819160, NT5C1B, NT5C2, NT5C1A, 116830710, NT5C, 116833336; 5'-nucleotidase: NT5E.
Step 2: Guanosine <=> Guanine. Guanosine + Orthophosphate <=> Guanine + alpha-D-Ribose 1-phosphate (R02147, EC 2.4.2.1). Catalysed by purine-nucleoside phosphorylase: PNP; purine-nucleoside/S-methyl-5'-thioadenosine phosphorylase / adenosine deaminase: LACC1.
Step 3: Guanine <=> Xanthine. Guanine + H2O <=> Xanthine + Ammonia (R01676, EC 3.5.4.3). Catalysed by guanine deaminase: GDA (116835360).
Step 4: Xanthine <=> Urate. Reaction R02103 (XDH), as in step 7 of module M00958. Alternatively: Reaction R02107 (XDH), as in step 7 of module M00958.

[CMP-Neu5Ac/Neu5Gc biosynthesis, animals, UDP-GlcNAc => CMP-Neu5Ac => CMP-Neu5Gc (module M00955, complete in this genome)]
Step 1: UDP-N-acetyl-alpha-D-glucosamine <=> N-Acetyl-D-mannosamine. UDP-N-acetyl-alpha-D-glucosamine + H2O <=> N-Acetyl-D-mannosamine + UDP (R00414, EC 3.2.1.183). Catalysed by bifunctional UDP-N-acetylglucosamine 2-epimerase / N-acetylmannosamine kinase: GNE (116832499).
Step 2: N-Acetyl-D-mannosamine <=> N-Acetyl-D-mannosamine 6-phosphate. ATP + N-Acetyl-D-mannosamine <=> ADP + N-Acetyl-D-mannosamine 6-phosphate (R02705, EC 2.7.1.60). Catalysed by bifunctional UDP-N-acetylglucosamine 2-epimerase / N-acetylmannosamine kinase: GNE.
Step 3: N-Acetyl-D-mannosamine 6-phosphate <=> N-Acetylneuraminate 9-phosphate. N-Acetylneuraminate 9-phosphate + Orthophosphate <=> N-Acetyl-D-mannosamine 6-phosphate + Phosphoenolpyruvate + H2O (R04435, EC 2.5.1.56, 2.5.1.57). Catalysed by sialic acid synthase: NANS (116832497).
Step 4: N-Acetylneuraminate 9-phosphate <=> N-Acetylneuraminate. N-Acetylneuraminate 9-phosphate + H2O <=> N-Acetylneuraminate + Orthophosphate (R01805, EC 3.1.3.29). Catalysed by N-acylneuraminate-9-phosphatase: NANP (116822554).
Step 5: N-Acetylneuraminate <=> CMP-N-acetylneuraminate. CTP + N-Acetylneuraminate <=> Diphosphate + CMP-N-acetylneuraminate (R01117, EC 2.7.7.43). Catalysed by N-acylneuraminate/3-deoxy-D-glycero-D-galacto-nononate cytidylyltransferase: CMAS (116835473).
Step 6: CMP-N-acetylneuraminate <=> CMP-N-glycoloylneuraminate. Reaction R01115. No gene is listed for this step.

[Thyroid hormone biosynthesis, tyrosine => triiodothyronine/thyroxine (module M00043, complete in this genome)]
Step 1: L-Tyrosine <=> 3-Iodo-L-tyrosine. Hydroiodic acid + 3-Iodo-L-tyrosine <=> Iodine + L-Tyrosine (R03539, EC 1.11.1.8). Catalysed by thyroid peroxidase: TPO (116817604).
Step 2: 3-Iodo-L-tyrosine <=> 3,5-Diiodo-L-tyrosine. Hydroiodic acid + 3,5-Diiodo-L-tyrosine <=> 3-Iodo-L-tyrosine + Iodine (R03973, EC 1.11.1.8). Catalysed by thyroid peroxidase: TPO.
Step 3: 3,5-Diiodo-L-tyrosine <=> Triiodothyronine. 3-Iodo-L-tyrosine + 3,5-Diiodo-L-tyrosine + Hydrogen peroxide <=> Triiodothyronine + Dehydroalanine + 2 H2O (R03953, EC 1.11.1.8). Catalysed by thyroid peroxidase: TPO.
Step 4: From the product of step 2: 3,5-Diiodo-L-tyrosine <=> Thyroxine. 2 3,5-Diiodo-L-tyrosine + Hydrogen peroxide <=> Thyroxine + Dehydroalanine + 2 H2O (R03208, EC 1.11.1.8). Catalysed by thyroid peroxidase: TPO.

[Methionine degradation (module M00035, complete in this genome)]
Step 1: L-Methionine <=> S-Adenosyl-L-methionine. Reaction R00177 (MAT2B, MAT1A, MAT2A), as in step 1 of module M00034.
Step 2: S-Adenosyl-L-methionine <=> S-Adenosyl-L-homocysteine. S-Adenosyl-L-methionine + DNA cytosine <=> S-Adenosyl-L-homocysteine + 5-Methylcytosine in DNA (R04858, EC 2.1.1.37). Catalysed by DNA (cytosine-5)-methyltransferase 1: DNMT1 (116832436); DNA (cytosine-5)-methyltransferase 3: DNMT3A (116814610).
Step 3: S-Adenosyl-L-homocysteine <=> L-Homocysteine. S-Adenosyl-L-homocysteine + H2O <=> Adenosine + L-Homocysteine (R00192, EC 3.13.2.1). Catalysed by adenosylhomocysteinase: AHCY (116825146), AHCYL2 (116825173), AHCYL1 (116833831).
Step 4: L-Serine + L-Homocysteine <=> L-Cystathionine. L-Serine + L-Homocysteine <=> L-Cystathionine + H2O (R01290, EC 4.2.1.22). Catalysed by cystathionine beta-synthase: CBS (116830590).

[Adenine ribonucleotide biosynthesis, IMP => ADP,ATP (module M00049, complete in this genome)]
Step 1: IMP <=> N6-(1,2-Dicarboxyethyl)-AMP. GTP + IMP + L-Aspartate <=> GDP + Orthophosphate + N6-(1,2-Dicarboxyethyl)-AMP (R01135, EC 6.3.4.4). Catalysed by adenylosuccinate synthase: ADSS1 (116832171), 116835998, ADSS2 (116837016).
Step 2: N6-(1,2-Dicarboxyethyl)-AMP <=> AMP. N6-(1,2-Dicarboxyethyl)-AMP <=> Fumarate + AMP (R01083, EC 4.3.2.2). Catalysed by adenylosuccinate lyase: ADSL.
Step 3: AMP => ADP. ATP + AMP <=> 2 ADP (R00127, EC 2.7.4.3). Catalysed by adenylate kinase: AK7 (116818537), AK8 (116824133), AK4 (116824380), 116824822, AK2 (116829122), 116833009, AK1 (116835120), AK5 (116837788); adenylate kinase: AK6 (116818576); adenylate/nucleoside-diphosphate kinase: AK9. Alternatively: Nucleoside triphosphate + AMP <=> NDP + ADP (R00333, EC 2.7.4.10). Catalysed by nucleoside-triphosphate--adenylate kinase: AK3 (116823359).
Step 4: ADP <=> ATP. ATP + NDP <=> ADP + Nucleoside triphosphate (R00331, EC 2.7.4.6). Catalysed by nucleoside-diphosphate kinase: NME3, 116827539, NME7, NME4, NME6; adenylate/nucleoside-diphosphate kinase: AK9.

[Inositol phosphate metabolism, PI=> PIP2 => Ins(1,4,5)P3 => Ins(1,3,4,5)P4 (module M00130, complete in this genome)]
Step 1: 1-Phosphatidyl-D-myo-inositol <=> 1-Phosphatidyl-1D-myo-inositol 4-phosphate. ATP + 1-Phosphatidyl-D-myo-inositol <=> ADP + 1-Phosphatidyl-1D-myo-inositol 4-phosphate (R03361, EC 2.7.1.67). Catalysed by phosphatidylinositol 4-kinase A: PI4KA (116815922); phosphatidylinositol 4-kinase type 2: PI4K2A (116822810), PI4K2B (116840167); phosphatidylinositol 4-kinase B: PI4KB (116825341).
Step 2: 1-Phosphatidyl-1D-myo-inositol 4-phosphate <=> 1-Phosphatidyl-D-myo-inositol 4,5-bisphosphate. ATP + 1-Phosphatidyl-1D-myo-inositol 4-phosphate <=> ADP + 1-Phosphatidyl-D-myo-inositol 4,5-bisphosphate (R03469, EC 2.7.1.68). Catalysed by 1-phosphatidylinositol-4-phosphate 5-kinase: PIP5K1C (116821496), PIP5K1A (116825342), PIP5K1B (116837440); phosphatidylinositol-4-phosphate 5-kinase-like protein 1: PIP5KL1 (116835151).
Step 3: 1-Phosphatidyl-D-myo-inositol 4,5-bisphosphate <=> D-myo-Inositol 1,4,5-trisphosphate. 1-Phosphatidyl-D-myo-inositol 4,5-bisphosphate + H2O <=> D-myo-Inositol 1,4,5-trisphosphate + 1,2-Diacyl-sn-glycerol (R03435, EC 3.1.4.11). Catalysed by phosphatidylinositol phospholipase C, gamma-1: 116815149, PLCG1 (116817342); phosphatidylinositol phospholipase C, delta: PLCD1 (116833239), PLCD3 (116834664); phosphatidylinositol phospholipase C, beta: PLCB1 (116834011), PLCB4 (116836497), PLCB2 (116837811), PLCB3 (116838816); phosphatidylinositol phospholipase C, gamma-2: PLCG2 (116816699); phosphatidylinositol phospholipase C, epsilon: PLCE1 (116832403); phosphatidylinositol phospholipase C, zeta: PLCZ1 (116834151); phosphatidylinositol phospholipase C, eta: PLCH2 (116815394), PLCH1 (116828878).
Step 4: D-myo-Inositol 1,4,5-trisphosphate <=> 1D-myo-Inositol 1,3,4,5-tetrakisphosphate. ATP + D-myo-Inositol 1,4,5-trisphosphate <=> ADP + 1D-myo-Inositol 1,3,4,5-tetrakisphosphate (R03433, EC 2.7.1.127). Catalysed by 1D-myo-inositol-triphosphate 3-kinase: ITPKA (116832819), ITPKB (116835397).

[Inositol phosphate metabolism, Ins(1,3,4,5)P4 => Ins(1,3,4)P3 => myo-inositol (module M00131, complete in this genome)]
Step 1: 1D-myo-Inositol 1,3,4,5-tetrakisphosphate <=> 1D-myo-Inositol 1,3,4-trisphosphate. 1D-myo-Inositol 1,3,4,5-tetrakisphosphate + H2O <=> 1D-myo-Inositol 1,3,4-trisphosphate + Orthophosphate (R03430, EC 3.1.3.56). Catalysed by inositol polyphosphate 5-phosphatase INPP5A: INPP5A (116836222); inositol polyphosphate 5-phosphatase INPP5J/K: INPP5J (116817849), INPP5K (116829436).
Step 2: 1D-myo-Inositol 1,3,4-trisphosphate <=> D-myo-Inositol 3,4-bisphosphate. 1D-myo-Inositol 1,3,4-trisphosphate + H2O <=> D-myo-Inositol 3,4-bisphosphate + Orthophosphate (R03427, EC 3.1.3.57). Catalysed by inositol polyphosphate 1-phosphatase: INPP1 (116815202), 116827757.
Step 3: D-myo-Inositol 3,4-bisphosphate <=> 1D-myo-Inositol 3-phosphate. D-myo-Inositol 3,4-bisphosphate + H2O <=> 1D-myo-Inositol 3-phosphate + Orthophosphate (R04372, EC 3.1.3.66). Catalysed by inositol polyphosphate-4-phosphatase: INPP4B (116818231), INPP4A (116839534).
Step 4: 1D-myo-Inositol 3-phosphate <=> myo-Inositol. 1D-myo-Inositol 3-phosphate + H2O <=> myo-Inositol + Orthophosphate (R01187, EC 3.1.3.25). Catalysed by myo-inositol-1(or 4)-monophosphatase: IMPA1 (116828745), IMPA2 (116830184).

[Glycosaminoglycan biosynthesis, linkage tetrasaccharide (module M00057, complete in this genome)]
Step 1: [Protein]-L-serine <=> (Xyl)1 (Ser)1. UDP-D-xylose + [Protein]-L-serine <=> UDP + G00154 (R05925, EC 2.4.2.26). Catalysed by protein xylosyltransferase: XYLT2 (116827516), XYLT1 (116830839).
Step 2: (Xyl)1 (Ser)1 <=> (Gal)1 (Xyl)1 (Ser)1. UDP-D-galactose + G00154 <=> UDP + G00155 (R05926, EC 2.4.1.133). Catalysed by xylosylprotein 4-beta-galactosyltransferase: B4GALT7 (116833302).
Step 3: (Gal)1 (Xyl)1 (Ser)1 <=> (Gal)2 (Xyl)1 (Ser)1. UDP-D-galactose + G00155 <=> UDP + G00156 (R05927, EC 2.4.1.134). Catalysed by galactosylxylosylprotein 3-beta-galactosyltransferase: B3GALT6 (116824600).
Step 4: (Gal)2 (Xyl)1 (Ser)1 <=> (Gal)2 (GlcA)1 (Xyl)1 (Ser)1. UDP-D-glucuronate + G00156 <=> UDP + G00157 (R05928, EC 2.4.1.135). Catalysed by galactosylgalactosylxylosylprotein 3-beta-glucuronosyltransferase 3: B3GAT3 (116835867).

[Melatonin biosynthesis, animals, tryptophan => serotonin => melatonin (module M00037, complete in this genome)]
Step 1: L-Tryptophan <=> 5-Hydroxy-L-tryptophan. Tetrahydrobiopterin + L-Tryptophan + Oxygen <=> 5-Hydroxy-L-tryptophan + Dihydrobiopterin + H2O (R01814, EC 1.14.16.4). Catalysed by tryptophan 5-monooxygenase: TPH2 (116817165), TPH1 (116838939).
Step 2: 5-Hydroxy-L-tryptophan <=> Serotonin. 5-Hydroxy-L-tryptophan <=> Serotonin + CO2 (R02701, EC 4.1.1.28). Catalysed by aromatic-L-amino-acid/L-tryptophan decarboxylase: DDC.
Step 3: Serotonin <=> N-Acetylserotonin. Acetyl-CoA + Serotonin <=> CoA + N-Acetylserotonin (R02911, EC 2.3.1.87). Catalysed by arylalkylamine N-acetyltransferase: AANAT (116832292).
Step 4: N-Acetylserotonin <=> Melatonin. S-Adenosyl-L-methionine + N-Acetylserotonin <=> S-Adenosyl-L-homocysteine + Melatonin (R03130, EC 2.1.1.4). Catalysed by acetylserotonin O-methyltransferase: 116816321, 116816338.

[Histidine degradation, histidine => N-formiminoglutamate => glutamate (module M00045, complete in this genome)]
Step 1: L-Histidine <=> Urocanate. L-Histidine <=> Urocanate + Ammonia (R01168, EC 4.3.1.3). Catalysed by histidine ammonia-lyase: HAL (116829625).
Step 2: Urocanate <=> 4-Imidazolone-5-propanoate. 4-Imidazolone-5-propanoate <=> Urocanate + H2O (R02914, EC 4.2.1.49). Catalysed by urocanate hydratase: UROC1 (116827091).
Step 3: 4-Imidazolone-5-propanoate <=> N-Formimino-L-glutamate. 4-Imidazolone-5-propanoate + H2O <=> N-Formimino-L-glutamate (R02288, EC 3.5.2.7). Catalysed by imidazolonepropionase: AMDHD1 (116829614).
Step 4: N-Formimino-L-glutamate <=> N-Formyl-L-glutamate. Reaction R02286. No gene is listed for this step.
Step 5: N-Formyl-L-glutamate <=> L-Glutamate. Reaction R00525. No gene is listed for this step.
Alternative to steps 4-5: N-Formimino-L-glutamate <=> L-Glutamate. 5-Formiminotetrahydrofolate + L-Glutamate <=> Tetrahydrofolate + N-Formimino-L-glutamate (R02287, EC 2.1.2.5). Catalysed by glutamate formiminotransferase / formiminotetrahydrofolate cyclodeaminase: FTCD (116829073).

[Glycine cleavage system (module M00621, complete in this genome)]
Step 1: Glycine + Lipoylprotein <=> [Protein]-S8-aminomethyldihydrolipoyllysine + CO2 (R03425, EC 1.4.4.2). Catalysed by glycine cleavage system P protein (glycine dehydrogenase): GLDC (116838318).
Step 2: [Protein]-S8-aminomethyldihydrolipoyllysine + Tetrahydrofolate <=> Dihydrolipoylprotein + 5,10-Methylenetetrahydrofolate + Ammonia (R04125, EC 2.1.2.10). Catalysed by glycine cleavage system T protein (aminomethyltransferase): AMT (116831938).
Step 3: Dihydrolipoylprotein <=> Lipoylprotein. Dihydrolipoylprotein + NAD+ <=> Lipoylprotein + NADH + H+ (R03815, EC 1.8.1.4). Catalysed by dihydrolipoyl dehydrogenase: DLD.
Step 4: From the substrate of step 2: Glycine + Tetrahydrofolate <=> Ammonia + 5,10-Methylenetetrahydrofolate. Glycine + Tetrahydrofolate + NAD+ <=> 5,10-Methylenetetrahydrofolate + Ammonia + CO2 + NADH + H+ (R01221, EC 1.4.1.27). Catalysed by glycine cleavage system P protein (glycine dehydrogenase): GLDC; dihydrolipoyl dehydrogenase: DLD; glycine cleavage system T protein (aminomethyltransferase): AMT; glycine cleavage system H protein: GCSH (116819131).

[Galactose degradation, Leloir pathway, galactose => alpha-D-glucose-1P (module M00632, complete in this genome)]
Step 1: D-Galactose <=> alpha-D-Galactose (R10619, EC 5.1.3.3). Catalysed by aldose 1-epimerase: GALM (116824134).
Step 2: alpha-D-Galactose <=> alpha-D-Galactose 1-phosphate. ATP + alpha-D-Galactose <=> ADP + alpha-D-Galactose 1-phosphate (R01092, EC 2.7.1.6). Catalysed by galactokinase: GALK1 (116832252).
Step 3: alpha-D-Galactose 1-phosphate + UDP-glucose <=> UDP-alpha-D-galactose + D-Glucose 1-phosphate. UDP-glucose + alpha-D-Galactose 1-phosphate <=> D-Glucose 1-phosphate + UDP-alpha-D-galactose (R00955, EC 2.7.7.12). Catalysed by UDPglucose--hexose-1-phosphate uridylyltransferase: GALT (116815462).
Step 4: UDP-alpha-D-galactose <=> UDP-glucose. UDP-glucose <=> UDP-alpha-D-galactose (R00291, EC 5.1.3.2). Catalysed by UDP-glucose 4-epimerase: GALE (116830217).

[Sulfoglycolipids biosynthesis, ceramide/1-alkyl-2-acylglycerol => sulfatide/seminolipid (module M00067, complete in this genome)]
Step 1: N-Acylsphingosine <=> Galactosylceramide. UDP-alpha-D-galactose + N-Acylsphingosine <=> UDP + Galactosylceramide (R01500, EC 2.4.1.47). Catalysed by ceramide galactosyltransferase: 116823594, UGT8 (116825360).
Step 2: Galactosylceramide <=> Sulfatide. 3'-Phosphoadenylyl sulfate + Galactosylceramide <=> Adenosine 3',5'-bisphosphate + Sulfatide (R04017, EC 2.8.2.11). Catalysed by galactosylceramide sulfotransferase: 116824790, GAL3ST1 (116836405).
Step 3: New starting compound: 1-Alkyl-2-acylglycerol <=> Galactosyl-1-alkyl-2-acylglycerol. 1-Alkyl-2-acylglycerol + UDP-alpha-D-galactose <=> Galactosyl-1-alkyl-2-acylglycerol + UDP (R10804, EC 2.4.1.47). Catalysed by ceramide galactosyltransferase: 116823594, UGT8.
Step 4: Galactosyl-1-alkyl-2-acylglycerol <=> Seminolipid. 3'-Phosphoadenylyl sulfate + Galactosyl-1-alkyl-2-acylglycerol <=> Adenosine 3',5'-bisphosphate + Seminolipid (R10805, EC 2.8.2.11). Catalysed by galactosylceramide sulfotransferase: 116824790, GAL3ST1.

[Dermatan sulfate degradation (module M00076, complete in this genome)]
Step 1: Dermatan sulfate <=> (GalNAc)2 (GlcA)1 (LIdoA)1 (S)3. Reaction R07820. No gene is listed for this step.
Step 2: (GalNAc)2 (GlcA)1 (LIdoA)1 (S)3 <=> (GalNAc)2 (GlcA)1 (LIdoA)1 (S)2. G13041 + H2O <=> G13042 + Sulfate (R07821, EC 3.1.6.13). Catalysed by iduronate 2-sulfatase: IDS.
Step 3: (GalNAc)2 (GlcA)1 (LIdoA)1 (S)2 <=> (GalNAc)2 (GlcA)1 (S)2. G13042 + H2O <=> G12336 + L-Iduronic acid (R07822, EC 3.2.1.76). Catalysed by L-iduronidase: IDUA.
Step 4: (GalNAc)2 (GlcA)1 (S)2 <=> (GalNAc)2 (GlcA)1 (S)1. G12336 + H2O <=> G13043 + Sulfate (R07823, EC 3.1.6.12). Catalysed by arylsulfatase B: ARSB (116821374).
Step 5: (GalNAc)2 (GlcA)1 (S)1 <=> DWA-2. G13043 + H2O <=> DWA-2 + N-Acetylgalactosamine (R07824, EC 3.2.1.35). Catalysed by hyaluronoglucosaminidase: 116818136, HYAL4 (116818139), SPAM1 (116818140), HYAL1 (116835999), 116836000, HYAL3 (116836001), HYAL2 (116836008), 116839678.

[Fatty acid biosynthesis, initiation (module M00082, complete in this genome)]
Step 1: Acetyl-CoA <=> Malonyl-CoA. ATP + Acetyl-CoA + HCO3- <=> ADP + Orthophosphate + Malonyl-CoA (R00742, EC 6.4.1.2). Catalysed by acetyl-CoA carboxylase / biotin carboxylase 2: ACACB (116839462); acetyl-CoA carboxylase / biotin carboxylase 1: ACACA (116824228).
Step 2: Malonyl-CoA <=> Malonyl-[acyl-carrier protein]. Malonyl-CoA + Acyl-carrier protein <=> CoA + Malonyl-[acyl-carrier protein] (R01626, EC 2.3.1.39, 2.3.1.85). Catalysed by [acyl-carrier-protein] S-malonyltransferase: MCAT (116814691); fatty acid synthase, animal type: FASN.
Step 3: From the substrate of step 1: Acetyl-CoA <=> Acetyl-[acyl-carrier protein]. Acetyl-CoA + Acyl-carrier protein <=> CoA + Acetyl-[acyl-carrier protein] (R01624, EC 2.3.1.85). Catalysed by fatty acid synthase, animal type: FASN.
Step 4: Acetyl-[acyl-carrier protein] + Malonyl-[acyl-carrier protein] <=> Acetoacetyl-[acp]. Reaction R04355 (FASN, OXSM), as in step 1 of module M00083.

[Triacylglycerol biosynthesis (module M00089, complete in this genome)]
Step 1: sn-Glycerol 3-phosphate <=> 1-Acyl-sn-glycerol 3-phosphate. sn-Glycerol 3-phosphate + Acyl-CoA <=> 1-Acyl-sn-glycerol 3-phosphate + CoA (R00851, EC 2.3.1.15). Catalysed by glycerol-3-phosphate O-acyltransferase 1/2: 116820746, GPAM (116832674); glycerol-3-phosphate O-acyltransferase 3/4: GPAT4 (116821401), GPAT3 (116836672).
Step 2: 1-Acyl-sn-glycerol 3-phosphate <=> Phosphatidate. Phosphatidate + CoA <=> 1-Acyl-sn-glycerol 3-phosphate + Acyl-CoA (R02241, EC 2.3.1.51). Catalysed by lysophosphatidate acyltransferase: AGPAT2 (116817406); lysocardiolipin and lysophospholipid acyltransferase: LCLAT1 (116835401); lysophospholipid acyltransferase 1/2: MBOAT1 (116822829), MBOAT2 (116833586); lysophosphatidic acid acyltransferase / lysophosphatidylinositol acyltransferase: AGPAT4 (116832463), AGPAT3 (116836967); lysophosphatidiate acyltransferase: AGPAT5 (116820245).
Step 3: Phosphatidate <=> 1,2-Diacyl-sn-glycerol. Phosphatidate + H2O <=> 1,2-Diacyl-sn-glycerol + Orthophosphate (R02239, EC 3.1.3.4). Catalysed by phospholipid phosphatase: PLPP1 (116818258), PLPP2 (116825271), 116830785, PLPP3 (116838122); phosphatidate phosphatase LPIN: LPIN3 (116817329), LPIN2 (116830725), LPIN1 (116831959).
Step 4: 1,2-Diacyl-sn-glycerol <=> Triacylglycerol. Triacylglycerol + CoA <=> 1,2-Diacyl-sn-glycerol + Acyl-CoA (R02251, EC 2.3.1.20). Catalysed by diacylglycerol O-acyltransferase 1: 116827482, DGAT1 (116828232); diacylglycerol O-acyltransferase 2: 116817074, DGAT2 (116834584), 116834701.

[UDP-GlcNAc biosynthesis, eukaryotes, Fru-6P => UDP-GlcNAc (module M00892, complete in this genome)]
Step 1: D-Fructose 6-phosphate <=> D-Glucosamine 6-phosphate. L-Glutamine + D-Fructose 6-phosphate <=> L-Glutamate + D-Glucosamine 6-phosphate (R00768, EC 2.6.1.16). Catalysed by glutamine---fructose-6-phosphate transaminase (isomerizing): GFPT1 (116828403), GFPT2 (116837740).
Step 2: D-Glucosamine 6-phosphate <=> N-Acetyl-D-glucosamine 6-phosphate. Acetyl-CoA + D-Glucosamine 6-phosphate <=> CoA + N-Acetyl-D-glucosamine 6-phosphate (R02058, EC 2.3.1.4). Catalysed by glucosamine-phosphate N-acetyltransferase: GNPNAT1 (116816602).
Step 3: N-Acetyl-D-glucosamine 6-phosphate <=> N-Acetyl-alpha-D-glucosamine 1-phosphate (R08193, EC 5.4.2.3). Catalysed by phosphoacetylglucosamine mutase: PGM3 (116831204).
Step 4: N-Acetyl-alpha-D-glucosamine 1-phosphate <=> UDP-N-acetyl-alpha-D-glucosamine. UTP + N-Acetyl-alpha-D-glucosamine 1-phosphate <=> Diphosphate + UDP-N-acetyl-alpha-D-glucosamine (R00416, EC 2.7.7.23). Catalysed by UDP-N-acetylglucosamine/UDP-N-acetylgalactosamine diphosphorylase: UAP1L1 (116823280), UAP1 (116831151).

[Proline metabolism (module M00972, complete in this genome)]
Step 1: L-Ornithine <=> L-Glutamate 5-semialdehyde. L-Ornithine + 2-Oxoglutarate <=> L-Glutamate 5-semialdehyde + L-Glutamate (R00667, EC 2.6.1.13). Catalysed by ornithine--oxo-acid transaminase: OAT (116834416).
Step 2: L-Glutamate 5-semialdehyde <=> (S)-1-Pyrroline-5-carboxylate. L-Glutamate 5-semialdehyde <=> (S)-1-Pyrroline-5-carboxylate + H2O (R03314). Non-enzymatic.
Step 3: (S)-1-Pyrroline-5-carboxylate <=> L-Proline. L-Proline + NAD+ <=> (S)-1-Pyrroline-5-carboxylate + NADH + H+ (R01248, EC 1.5.1.2). Catalysed by pyrroline-5-carboxylate reductase: PYCR1 (116815836), PYCR3 (116825677). Alternatively: L-Proline + NADP+ <=> (S)-1-Pyrroline-5-carboxylate + NADPH + H+ (R01251, EC 1.5.1.2). Catalysed by pyrroline-5-carboxylate reductase: PYCR1, PYCR3.
Step 4: L-Proline <=> (S)-1-Pyrroline-5-carboxylate. L-Proline + Quinone <=> (S)-1-Pyrroline-5-carboxylate + Hydroquinone (R01253, EC 1.5.5.2). Catalysed by proline dehydrogenase: PRODH (116817846).

[GPI-anchor remodeling (module M00983, complete in this genome)]
Step 1: C22970 <=> C22971. C22970 + H2O <=> C22971 + Hexadecanoic acid (R13398, EC 3.-.-.-). Catalysed by GPI inositol-deacylase: PGAP1 (116838426).
Step 2: C22971 <=> C22963. C22971 + H2O <=> C22963 + Ethanolamine phosphate (R13399, EC 3.1.-.-). Catalysed by ethanolamine phosphate phosphodiesterase: MPPE1 (116830145).
Step 3: C22963 <=> C22964. C22963 + H2O <=> C22964 + Unsaturated fatty acid (R13394, EC 3.1.1.-). Catalysed by post-GPI attachment to proteins factor 3: PGAP3 (116831382).
Step 4: C22964 <=> C22965. C22964 + Stearoyl-CoA <=> C22965 + CoA (R13396, EC 2.3.1.-). Catalysed by post-GPI attachment to proteins factor 2: PGAP2 (116817223).

[Serine biosynthesis, glycerate-3P => serine (module M00020, complete in this genome)]
Step 1: 3-Phospho-D-glycerate <=> 3-Phosphonooxypyruvate. 3-Phospho-D-glycerate + NAD+ <=> 3-Phosphonooxypyruvate + NADH + H+ (R01513, EC 1.1.1.95). Catalysed by D-3-phosphoglycerate dehydrogenase / 2-oxoglutarate reductase: PHGDH (116823631).
Step 2: 3-Phosphonooxypyruvate <=> O-Phospho-L-serine. O-Phospho-L-serine + 2-Oxoglutarate <=> 3-Phosphonooxypyruvate + L-Glutamate (R04173, EC 2.6.1.52). Catalysed by phosphoserine aminotransferase: PSAT1 (116830807).
Step 3: O-Phospho-L-serine <=> L-Serine. O-Phospho-L-serine + H2O <=> L-Serine + Orthophosphate (R00582, EC 3.1.3.3). Catalysed by phosphoserine phosphatase: PSPH (116821329).

[GABA (gamma-Aminobutyrate) shunt (module M00027, complete in this genome)]
Step 1: L-Glutamate <=> 4-Aminobutanoate. L-Glutamate <=> 4-Aminobutanoate + CO2 (R00261, EC 4.1.1.15). Catalysed by glutamate decarboxylase: GAD1 (116819365), 116820036, GAD2 (116828170).
Step 2: 4-Aminobutanoate <=> Succinate semialdehyde. 4-Aminobutanoate + 2-Oxoglutarate <=> Succinate semialdehyde + L-Glutamate (R01648, EC 2.6.1.19). Catalysed by 4-aminobutyrate aminotransferase / (S)-3-amino-2-methylpropionate transaminase: ABAT (116818284).
Step 3: Succinate semialdehyde <=> Succinate. Succinate semialdehyde + NAD+ + H2O <=> Succinate + NADH + H+ (R00713, EC 1.2.1.24). Catalysed by succinate-semialdehyde dehydrogenase: ALDH5A1 (116836113).

[C10-C20 isoprenoid biosynthesis, non-plant eukaryotes (module M00367, complete in this genome)]
Step 1: Dimethylallyl diphosphate + Isopentenyl diphosphate <=> Geranyl diphosphate. Dimethylallyl diphosphate + Isopentenyl diphosphate <=> Diphosphate + Geranyl diphosphate (R01658, EC 2.5.1.1). Catalysed by farnesyl diphosphate synthase: FDPS (116817237); geranylgeranyl diphosphate synthase, type III: GGPS1 (116826424).
Step 2: Geranyl diphosphate + Isopentenyl diphosphate <=> trans,trans-Farnesyl diphosphate. Geranyl diphosphate + Isopentenyl diphosphate <=> Diphosphate + trans,trans-Farnesyl diphosphate (R02003, EC 2.5.1.10). Catalysed by farnesyl diphosphate synthase: FDPS; geranylgeranyl diphosphate synthase, type III: GGPS1.
Step 3: trans,trans-Farnesyl diphosphate + Isopentenyl diphosphate <=> Geranylgeranyl diphosphate. trans,trans-Farnesyl diphosphate + Isopentenyl diphosphate <=> Diphosphate + Geranylgeranyl diphosphate (R02061, EC 2.5.1.29). Catalysed by geranylgeranyl diphosphate synthase, type III: GGPS1.

[Inositol phosphate metabolism, Ins(1,3,4)P3 => phytate (module M00132, complete in this genome)]
Step 1: 1D-myo-Inositol 1,3,4-trisphosphate <=> 1D-myo-Inositol 1,3,4,6-tetrakisphosphate. ATP + 1D-myo-Inositol 1,3,4-trisphosphate <=> ADP + 1D-myo-Inositol 1,3,4,6-tetrakisphosphate (R03429, EC 2.7.1.159). Catalysed by inositol-1,3,4-trisphosphate 5/6-kinase / inositol-tetrakisphosphate 1-kinase: 116822434, ITPK1 (116827590).
Step 2: 1D-myo-Inositol 1,3,4,6-tetrakisphosphate <=> 1D-myo-Inositol 1,3,4,5,6-pentakisphosphate. ATP + 1D-myo-Inositol 1,3,4,6-tetrakisphosphate <=> ADP + 1D-myo-Inositol 1,3,4,5,6-pentakisphosphate (R03478, EC 2.7.1.140). Catalysed by inositol-polyphosphate multikinase: IPMK (116816554).
Step 3: 1D-myo-Inositol 1,3,4,5,6-pentakisphosphate <=> Phytic acid. Phytic acid + ADP <=> 1D-myo-Inositol 1,3,4,5,6-pentakisphosphate + ATP (R05202, EC 2.7.1.158). Catalysed by inositol-pentakisphosphate 2-kinase: IPPK (116827955).

[Glycosaminoglycan biosynthesis, chondroitin sulfate backbone (module M00058, complete in this genome)]
Step 1: (Gal)2 (GlcA)1 (Xyl)1 (Ser)1 <=> (Gal)2 (GalNAc)1 (GlcA)1 (Xyl)1 (Ser)1. UDP-N-acetyl-D-galactosamine + G00157 <=> UDP + G00158 (R05929, EC 2.4.1.174). Catalysed by chondroitin sulfate N-acetylgalactosaminyltransferase 1/2: CSGALNACT2 (116828261), CSGALNACT1 (116834478).
Step 2: (Gal)2 (GalNAc)1 (GlcA)1 (Xyl)1 (Ser)1 <=> (Gal)2 (GalNAc)1 (GlcA)2 (Xyl)1 (Ser)1. UDP-D-glucuronate + G00158 <=> UDP + G00159 (R05931, EC 2.4.1.226). Catalysed by chondroitin polymerizing factor: CHPF (116823990); chondroitin polymerizing factor 2: CHPF2 (116823259); chondroitin sulfate synthase: CHSY1 (116816659), CHSY3 (116833760).
Step 3: (Gal)2 (GalNAc)1 (GlcA)2 (Xyl)1 (Ser)1 <=> (Gal)2 (GalNAc)2 (GlcA)2 (Xyl)1 (Ser)1. UDP-N-acetyl-D-galactosamine + G00159 <=> UDP + G00160 (R05932, EC 2.4.1.175). Catalysed by chondroitin polymerizing factor: CHPF; chondroitin sulfate synthase: CHSY1, CHSY3.

[Glycosaminoglycan biosynthesis, heparan sulfate backbone (module M00059, complete in this genome)]
Step 1: (Gal)2 (GlcA)1 (Xyl)1 (Ser)1 <=> (Gal)2 (GlcA)1 (GlcNAc)1 (Xyl)1 (Ser)1. UDP-N-acetyl-D-glucosamine + G00157 <=> UDP + G00162 (R05930, EC 2.4.1.223). Catalysed by alpha-1,4-N-acetylglucosaminyltransferase EXTL2: EXTL2 (116839218); alpha-1,4-N-acetylglucosaminyltransferase EXTL3: EXTL3 (116831110).
Step 2: (Gal)2 (GlcA)1 (GlcNAc)1 (Xyl)1 (Ser)1 <=> (Gal)2 (GlcA)2 (GlcNAc)1 (Xyl)1 (Ser)1. UDP-D-glucuronate + G00162 <=> UDP + G00163 (R05935, EC 2.4.1.225). Catalysed by glucuronyl/N-acetylglucosaminyl transferase EXT1: EXT1 (116818811), EXTL1 (116837997); glucuronyl/N-acetylglucosaminyl transferase EXT2: EXT2 (116830766).
